One subsystem of SR (SysBioChalmers/EnzymeConstrained_humanModels), a genome-scale metabolic model of Homo sapiens: 29 reactions and 24 genes.

1. HMR_8379, EC 2.4.1.198
   PI pool + UDP-N-acetylglucosamine → H+ + N-acetyl-D-glucosaminylphosphatidylinositol + UDP  (cytosol)
   Genes: (PIGQ and PIGH and PIGC and PIGA) or HERC3 or PYURF or PIGP

2. HMR_8380, EC 3.5.1.89
   H2O + N-acetyl-D-glucosaminylphosphatidylinositol → 6-(alpha-D-glucosaminyl)-1-phosphatidyl-1D-myo-inositol + acetate  (cytosol)
   Genes: PIGL

3. HMR_8381, EC 2.3.-.-
   6-(alpha-D-glucosaminyl)-1-phosphatidyl-1D-myo-inositol + palmitoyl-CoA → CoA + glucosaminyl-acylphosphatidylinositol  (cytosol)
   Genes: PIGW

4. HMR_7185, EC 2.4.1.198
   PI pool + UDP-N-acetylglucosamine → H+ + N-acetyl-D-glucosaminylphosphatidylinositol + UDP  (endoplasmic reticulum)
   Genes: (PIGQ and PIGH and PIGC and PIGA) or HERC3 or PYURF or PIGP

5. HMR_7186, EC 3.5.1.89
   H2O + N-acetyl-D-glucosaminylphosphatidylinositol → 6-(alpha-D-glucosaminyl)-1-phosphatidyl-1D-myo-inositol + acetate  (endoplasmic reticulum)
   Genes: PIGL

6. HMR_7187, EC 2.3.-.-
   6-(alpha-D-glucosaminyl)-1-phosphatidyl-1D-myo-inositol + palmitoyl-CoA → CoA + glucosaminyl-acylphosphatidylinositol  (endoplasmic reticulum)
   Genes: PIGW

7. HMR_8383, EC 2.4.1.-
   dolichyl-phosphate-D-mannose + glucosaminyl-acylphosphatidylinositol → dolichyl-phosphate + H+ + mgacpail heparan sulfate  (endoplasmic reticulum)
   Genes: PIGM and PIGX

8. HMR_8384, EC 2.4.1.-
   dolichyl-phosphate-D-mannose + mgacpail heparan sulfate → dolichyl-phosphate + H+ + m2gacpail heparan sulfate  (endoplasmic reticulum)
   Genes: PIGV

9. HMR_8385, EC 2.4.1.-
   dolichyl-phosphate-D-mannose + m2gacpail heparan sulfate → dolichyl-phosphate + H+ + m3gacpail heparan sulfate  (endoplasmic reticulum)
   Genes: PIGB

10. HMR_8393
   m3gacpail heparan sulfate + PE-LD pool → 1,2-diacylglycerol-LD-PE pool + em3gacpail heparan sulfate  (endoplasmic reticulum)
   Genes: PIGF or PIGO or PIGG

11. HMR 8395
   em3gacpail heparan sulfate + PE-LD pool → 1,2-diacylglycerol-LD-PE pool + emem2gacpail heparan sulfate  (endoplasmic reticulum)
   Genes: PIGF or PIGG

12. HMR 8399, EC 2.7.-.-
   emem2gacpail heparan sulfate + PE-LD pool → 1,2-diacylglycerol-LD-PE pool + gpi heparan sulfate  (endoplasmic reticulum)
   Genes: PIGN

13. HMR_8404
   glycophosphatidylinositol-(GPI)-anchored-protein-precursor + gpi heparan sulfate → gpi_prot heparan sulfate + gpi_sig  (endoplasmic reticulum)
   Genes: PIGS and PIGU and PIGT and PIGK and GPAA1

14. HMR_8405, EC 3.1.-.-
   gpi_prot heparan sulfate + H2O → dgpi_prot heparan sulfate + H+ + palmitate  (endoplasmic reticulum)
   Genes: PGAP1

15. HMR 8397, EC 2.7.-.-
   em3gacpail heparan sulfate + PE-LD pool → 1,2-diacylglycerol-LD-PE pool + em2emgacpail heparan sulfate  (endoplasmic reticulum)
   Genes: PIGN

16. HMR_8390, EC 2.4.1.-
   dolichyl-phosphate-D-mannose + em2emgacpail heparan sulfate → dolichyl-phosphate + H+ + mem2emgacpail heparan sulfate  (endoplasmic reticulum)
   Genes: PIGZ

17. HMR_8407
   glycophosphatidylinositol-(GPI)-anchored-protein-precursor + mem2emgacpail heparan sulfate → gpi_sig + mem2emgacpail_prot heparan sulfate  (endoplasmic reticulum)
   Genes: PIGS and PIGU and PIGT and PIGK and GPAA1

18. HMR_8398
   em2emgacpail heparan sulfate + PE-LD pool → 1,2-diacylglycerol-LD-PE pool + gpi heparan sulfate  (endoplasmic reticulum)
   Genes: PIGF or PIGG

19. HMR_8402
   em2emgacpail heparan sulfate + glycophosphatidylinositol-(GPI)-anchored-protein-precursor → em2emgacpail_prot heparan sulfate + gpi_sig  (endoplasmic reticulum)
   Genes: PIGS and PIGU and PIGT and PIGK and GPAA1

20. HMR_8403, EC 3.1.-.-
   em2emgacpail_prot heparan sulfate + H2O → dem2emgacpail_prot heparan sulfate + H+ + palmitate  (endoplasmic reticulum)
   Genes: PGAP1

21. HMR_8394, EC 2.7.-.-
   m3gacpail heparan sulfate + PE-LD pool → 1,2-diacylglycerol-LD-PE pool + m2emgacpail heparan sulfate  (endoplasmic reticulum)
   Genes: PIGN

22. HMR_8389, EC 2.4.1.-
   dolichyl-phosphate-D-mannose + m2emgacpail heparan sulfate → dolichyl-phosphate + H+ + m3emgacpail heparan sulfate  (endoplasmic reticulum)
   Genes: PIGZ

23. HMR_8401
   m3emgacpail heparan sulfate + PE-LD pool → 1,2-diacylglycerol-LD-PE pool + mem2emgacpail heparan sulfate  (endoplasmic reticulum)
   Genes: PIGF or PIGO or PIGG

24. HMR_8396
   m2emgacpail heparan sulfate + PE-LD pool → 1,2-diacylglycerol-LD-PE pool + em2emgacpail heparan sulfate  (endoplasmic reticulum)
   Genes: PIGF or PIGO or PIGG

25. HMR_8406
   glycophosphatidylinositol-(GPI)-anchored-protein-precursor + m3gacpail heparan sulfate → gpi_sig + m3gacpail_prot heparan sulfate  (endoplasmic reticulum)
   Genes: PIGS and PIGU and PIGT and PIGK and GPAA1

26. HMR_8392, EC 2.7.-.-
   m2gacpail heparan sulfate + PE-LD pool → 1,2-diacylglycerol-LD-PE pool + memgacpail heparan sulfate  (endoplasmic reticulum)
   Genes: PIGN

27. HMR_8388, EC 2.4.1.-
   dolichyl-phosphate-D-mannose + memgacpail heparan sulfate → dolichyl-phosphate + H+ + m2emgacpail heparan sulfate  (endoplasmic reticulum)
   Genes: PIGB

28. HMR_8391, EC 2.7.-.-
   mgacpail heparan sulfate + PE-LD pool → 1,2-diacylglycerol-LD-PE pool + emgacpail heparan sulfate  (endoplasmic reticulum)
   Genes: PIGN

29. HMR_8387, EC 2.4.1.-
   dolichyl-phosphate-D-mannose + emgacpail heparan sulfate → dolichyl-phosphate + H+ + memgacpail heparan sulfate  (endoplasmic reticulum)
   Genes: PIGV

Subsystem: Glycosylphosphatidylinositol (GPI)-anchor biosynthesis